One subsystem of NP_bin_29_pep (JianfengLiu1/Biohydrogen_GEMs_iMeta), a genome-scale metabolic model of an organism or community that the file does not name: 3 reactions and 3 genes.
The model file names no subsystems; reactions are grouped by the subsystem or pathway that their identifiers have in BiGG, VMH, KEGG or MetaCyc, so a group may be only a fragment of its pathway.

1. Inositol 2-dehydrogenase, EC 1.1.1.18
   Myo-Inositol + NAD+ => 2-Inosose + H+ + NADH  (cytosol)
   Genes: NP_bin_29_GM000597

2. 3-oxoacid CoA-transferase (Succinyl-CoA: acetoacetate), EC 2.8.3.5
   Acetoacetate + Succinyl-CoA <=> Acetoacetyl-CoA + Succinate  (cytosol)
   Genes: NP_bin_29_GM001372

3. Pyruvate,phosphate dikinase., EC 2.7.9.1
   ATP + Phosphate + Pyruvate => AMP + H+ + Phosphoenolpyruvate + Diphosphate  (cytosol)
   Genes: NP_bin_29_GM000911

Genes: NP_bin_29_GM000597, NP_bin_29_GM001372, NP_bin_29_GM000911

Subsystem: Central Metabolism